RNA degradation - Mycoplasmoides pneumoniae M129-B7
KEGG pathway mpb03018
Organism: Mycoplasmoides pneumoniae M129-B7 (Prokaryotes > Bacteria > Mycoplasmatota > Mycoplasmoides)
The steps and any description are KEGG's general ones. This genome's genes are matched to them by orthology.
Class: Genetic Information Processing > Folding, sorting and degradation

Genes
- C985_0300: 6-phosphofructokinase [K00850; EC 2.7.1.11]
- C985_0611: enolase [K01689; EC 4.2.1.11]
- dnaK (C985_0441): molecular chaperone DnaK [K04043]
- C985_0584: chaperonin [K04077; EC 5.6.1.7]
- C985_0241: ribonuclease R [K12573; EC 3.1.13.1]
- C985_0625: hypothetical protein [K12574; EC 3.1.-.-]
- C985_0267: ribonucrease Y [K18682; EC 3.1.-.-]
